One subsystem of AGORA2 Escherichia coli P0298942 1, a genome-scale metabolic model of Escherichia coli P0298942 1, version 2.01: 28 reactions and 17 genes.

reaction | equation | compartment | EC | gene rule | PMID
oxidoreductase | 2-Octaprenyl-3-methyl-6-methoxy-1,4-benzoquinone + NADPH + O2 -> H2O + NADP+ + 2-Octaprenyl-3-methyl-5-hydroxy-6-methoxy-1,4-benzoquinone | cytosol | 1.14.13.- | 1116141.3.1298_16.peg | -
3-demethylubiquinone-9 3-o-methyltransferase | S-Adenosyl-L-methionine + 2-Octaprenyl-3-methyl-5-hydroxy-6-methoxy-1,4-benzoquinone <-> S-Adenosyl-L-homocysteine + Ubiquinone-8 | cytosol | 2.1.1.64 | 1116141.3.2692_11.peg or 1116141.3.2692_11.peg | -
S-adenosylmethione,2-demthylmenaquinone methyltransferase (menaquinone 7) | S-Adenosyl-L-homocysteine + Menaquinol 7 + NADP+ -> 2-Demethylmenaquinone 7 + S-Adenosyl-L-methionine + NADPH | cytosol | - | - | -
1,4-dihydroxy-2-naphthoate polyprenyltransferase | 2-Demethylmenaquinone 7 + CO2 + NADH + Diphosphate -> 1,4-Dihydroxy-2-naphthoate + all-trans-Heptaprenyl diphosphate + NAD+ | cytosol | 2.5.1.74 | - | -
1,4-dihydroxy-2-naphthoate octaprenyltransferase | 1,4-Dihydroxy-2-naphthoate + all-trans-Octaprenyl diphosphate -> 2-Demethylmenaquinone 8 + CO2 + H+ + Diphosphate | cytosol | - | 1116141.3.4523.peg | -
S-adenosylmethione:2-demthylmenaquinone methyltransferase (menaquinone 8) | 2-Demethylmenaquinone 8 + S-Adenosyl-L-methionine <-> S-Adenosyl-L-homocysteine + H+ + Menaquinone 8 | cytosol | - | 1116141.3.4424.peg | -
1,4-dihydroxy-2-naphthoate octaprenyltransferase | 1,4-Dihydroxy-2-naphthoate + H+ + all-trans-Octaprenyl diphosphate -> 2-Demethylmenaquinol 8 + CO2 + Diphosphate | cytosol | 2.5.1.74 | - | -
S-adenosylmethione:2-demthylmenaquinole methyltransferase (menaquinone 8) | 2-Demethylmenaquinol 8 + S-Adenosyl-L-methionine -> S-Adenosyl-L-homocysteine + H+ + Menaquinol 8 | cytosol | 2.1.1.163 | - | -
3-Dimethylubiquinonol 3-methyltransferase | 2-Octaprenyl-3-methyl-5-hydroxy-6-methoxy-1,4-benzoquinol + S-Adenosyl-L-methionine -> S-Adenosyl-L-homocysteine + H+ + Ubiquinol-8 | cytosol | 2.1.1.64 | - | -
2-octaprenyl-6-hydroxyphenol methylase | 2-Octaprenyl-6-hydroxyphenol + S-Adenosyl-L-methionine -> 2-Octaprenyl-6-methoxyphenol + S-Adenosyl-L-homocysteine + H+ | cytosol | 2.1.1.222, 2.1.1.64 | 1116141.3.2692_11.peg or 1116141.3.2692_11.peg | -
2-octaprenyl-6-methoxyphenol hydroxylase | 2-Octaprenyl-6-methoxyphenol + O2 -> 2-Octaprenyl-6-methoxy-1,4-benzoquinone + H2O | cytosol | 1.14.13.- | 1116141.3.3356.peg | -
2-octaprenyl-6-methoxyphenol hydroxylase (anaerobic) | 2-Octaprenyl-6-methoxyphenol + 2 ATP + 3 H2O + NAD+ -> 2-Octaprenyl-6-methoxy-1,4-benzoquinol + 2 ADP + 3 H+ + NADH + 2 phosphate | cytosol | 1.14.13.- | - | -
2-Octaprenyl-6-methoxy-benzoquinol methylase | 2-Octaprenyl-6-methoxy-1,4-benzoquinol + S-Adenosyl-L-methionine -> 2-Octaprenyl-3-methyl-6-methoxy- 1,4-benzoquinol + S-Adenosyl-L-homocysteine + H+ | cytosol | 2.1.1.201 | - | -
2-Octaprenyl-3-methyl-6-methoxy-1,4-benzoquinol hydroxylase (anaerobic) | 2-Octaprenyl-3-methyl-6-methoxy- 1,4-benzoquinol + 2 ATP + 3 H2O + NAD+ -> 2-Octaprenyl-3-methyl-5-hydroxy-6-methoxy-1,4-benzoquinol + 2 ADP + 3 H+ + NADH + 2 phosphate | cytosol | 1.14.13.- | - | -
Chorismate pyruvate lyase | chorismate -> 4-hydroxybenzoate + Pyruvate | cytosol | 4.1.3.40 | 1116141.3.4680_1.peg | -
Hydroxybenzoate octaprenyltransferase | 4-hydroxybenzoate + all-trans-Octaprenyl diphosphate -> 3-Octaprenyl-4-hydroxybenzoate + Diphosphate | cytosol | 2.5.1.39 | 1116141.3.4681_4.peg | -
Octaprenyl-hydroxybenzoate decarboxylase | 3-Octaprenyl-4-hydroxybenzoate + H+ -> 2-Octaprenylphenol + CO2 | cytosol | 4.1.1.- | 1116141.3.4432_6.peg | -
R04987 | 2-Octaprenylphenol + H+ + NADPH + O2 -> 2-Octaprenyl-6-hydroxyphenol + H2O + NADP+ | cytosol | 1.14.13.- | 1116141.3.3355.peg | -
2-Octaprenylphenol hydroxylase (anaerobic) | 2-Octaprenylphenol + 2 ATP + 3 H2O + NAD+ -> 2-Octaprenyl-6-hydroxyphenol + 2 ADP + 3 H+ + NADH + 2 phosphate | cytosol | - | - | -
2 succinyl 6 hydroxy 2 4 cyclohexadiene 1 carboxylate synthase | 2-Oxoglutarate + H+ + Isochorismate <-> 2-Succinyl-6-hydroxy-2,4-cyclohexadiene-1-carboxylate + CO2 + Pyruvate | cytosol | 4.2.99.20, 2.2.1.9 | - | -
O-succinylbenzoate-CoA synthase | 2-Succinyl-6-hydroxy-2,4-cyclohexadiene-1-carboxylate -> H2O + o-Succinylbenzoate | cytosol | 4.2.1.- | 1116141.3.2724.peg | -
o-succinylbenzoate-CoA ligase | ATP + CoA + o-Succinylbenzoate -> AMP + Diphosphate + O-Succinylbenzoyl-CoA | cytosol | 6.2.1.26 | 1116141.3.2723.peg | -
1,4-dihydroxy-2-naphthoyl-CoA synthase | H+ + O-Succinylbenzoyl-CoA -> 1,4-Dihydroxy-2-naphthoyl-CoA + H2O | cytosol | - | ECP02989421_RS13710 | -
1,4-dihydroxy-2-naphthoyl-CoA hydrolase | 1,4-Dihydroxy-2-naphthoyl-CoA + H2O -> CoA + 1,4-Dihydroxy-2-naphthoate + H+ | cytosol | - | 1116141.3.917.peg | -
naphthoate synthase | O-Succinylbenzoyl-CoA -> CoA + 1,4-Dihydroxy-2-naphthoate | cytosol | 4.1.3.36 | 1116141.3.2725.peg | -
isochorismate synthase | chorismate <-> Isochorismate | cytosol | 5.4.99.6 | 1116141.3.2728.peg | -
2-succinyl-5-enolpyruvyl-6-hydroxy-3-cyclohexene-1-carboxylic-acid synthase | 2-Oxoglutarate + H+ + Isochorismate -> 2-Succinyl-5-enolpyruvyl-6-hydroxy-3-cyclohexene-1-carboxylate + CO2 | cytosol | 2.2.1.9 | 1116141.3.2727.peg | -
2-succinyl-6-hydroxy-2,4-cyclohexadiene-1-carboxylate synthase | 2-Succinyl-5-enolpyruvyl-6-hydroxy-3-cyclohexene-1-carboxylate -> 2-Succinyl-6-hydroxy-2,4-cyclohexadiene-1-carboxylate + Pyruvate | cytosol | 4.2.99.20 | 1116141.3.2726.peg | -

Genes: 1116141.3.1298_16.peg, 1116141.3.3356.peg, 1116141.3.4424.peg, 1116141.3.4680_1.peg, 1116141.3.4523.peg, ECP02989421_RS13710, 1116141.3.2692_11.peg, 1116141.3.4681_4.peg, 1116141.3.2728.peg, 1116141.3.917.peg, 1116141.3.3355.peg, 1116141.3.2725.peg, 1116141.3.4432_6.peg, 1116141.3.2727.peg, 1116141.3.2726.peg, 1116141.3.2723.peg, 1116141.3.2724.peg

Subsystem: Ubiquinone and other terpenoid-quinone biosynthesis